Path2Models BMID000000141003: Fatty acid elongation
Organism: Treponema denticola (strain ATCC 35405 / CIP 103919 / DSM 14222)
1 reaction and 3 genes.
The model assigns no subsystems; reactions are grouped by the KEGG pathway of their KEGG reaction, so a group may be only a fragment of its pathway. Arrows are two-way because the pipeline did not curate directions.

- H2O + palmitoyl-CoA ⇌ H(+) + palmitate + CoA in the intracellular. Palmitoyl-CoA hydrolase (EC 3.1.2.2, 3.1.2.22), encoded by TDE_RS04525 or TDE_RS08345 or TDE_RS10340. KEGG R01274.

Genes: TDE_RS04525, TDE_RS08345, TDE_RS10340